Pathway: Thiamine metabolism - Wolbachia endosymbiont of Ostrinia scapulalis
KEGG pathway wek00730
Organism: Wolbachia endosymbiont of Ostrinia scapulalis (Prokaryotes > Bacteria > Alphaproteobacteria > Wolbachia)
Derived from the reference map by orthology, which does not show that the pathway is active here.
Class: Metabolism > Metabolism of cofactors and vitamins

Reactions
Thiamine => Thiamin diphosphate. ATP + Thiamine <=> AMP + Thiamin diphosphate (R00619, EC 2.7.6.2). Catalysed by thiamine pyrophosphokinase: M1L26_000392.
Thiamin diphosphate => Thiamin triphosphate. Thiamin diphosphate + ADP <=> Thiamin triphosphate + AMP (R11319, EC 2.7.4.3). Catalysed by adenylate kinase: M1L26_000365.
Thiamine => 4-Amino-5-hydroxymethyl-2-methylpyrimidine + 5-(2-Hydroxyethyl)-4-methylthiazole. Thiamine + H2O <=> 4-Amino-5-hydroxymethyl-2-methylpyrimidine + 5-(2-Hydroxyethyl)-4-methylthiazole + H+ (R02133, EC 3.5.99.2). Catalysed by thiaminase (transcriptional activator TenA): M1L26_000321.
4-Amino-5-aminomethyl-2-methylpyrimidine => 4-Amino-5-hydroxymethyl-2-methylpyrimidine. 4-Amino-5-aminomethyl-2-methylpyrimidine + H2O <=> 4-Amino-5-hydroxymethyl-2-methylpyrimidine + Ammonia (R09993, EC 3.5.99.2). Catalysed by thiaminase (transcriptional activator TenA): M1L26_000321.
[Enzyme]-cysteine + L-Cysteine => [Enzyme]-S-sulfanylcysteine. [Enzyme]-cysteine + L-Cysteine <=> [Enzyme]-S-sulfanylcysteine + L-Alanine (R07460, EC 2.8.1.7). Catalysed by cysteine desulfurase: M1L26_000020, M1L26_001235.
